# Lipopolysaccharide biosynthesis - Bartonella sp. JB63
KEGG pathway barj00540
Organism: Bartonella sp. JB63 (Prokaryotes > Bacteria > Alphaproteobacteria > Bartonella)
Projected from a reference pathway through KEGG orthologs, so not all of it need apply to this organism.
Class: Metabolism > Glycan biosynthesis and metabolism

Lipopolysaccharide (LPS) is the major component of the outer membrane of Gram-negative bacteria consisting of three domains: a hydrophobic anchor called lipid A, a non-repeating core oligosaccharide (OS) and a repetitive glycan polymer called O-antigen or O-polysaccharide (O-PS). The enzymes for the biosynthesis of lipid A are well conserved among Gram-negative bacterial species. The core OS connecting lipid A with O-antigen is divided into inner and outer parts. Five core types, K-12 and R1-R4, are identified in Escherichia coli, with the common inner part composed of Kdo (ketodeoxyoctulosonic acid) and Hep (heptose) residues and the outer part made of various sugar residues. O-antigen is the most variable part used for serotyping of pathogenic Escherichia coli, where about 170 types are known. All three domains are involved in toxicity, pathogenicity, antimicrobial resistance and other activities.

KDO2-lipid A biosynthesis, Raetz pathway, LpxL-LpxM type (module M00060, partly present):
Step 1: UDP-N-acetyl-alpha-D-glucosamine => UDP-3-O-(3-hydroxytetradecanoyl)-N-acetylglucosamine. (3R)-3-Hydroxytetradecanoyl-[acyl-carrier protein] + UDP-N-acetyl-alpha-D-glucosamine <=> Acyl-carrier protein + UDP-3-O-(3-hydroxytetradecanoyl)-N-acetylglucosamine (R04567, EC 2.3.1.129). Catalysed by UDP-N-acetylglucosamine acyltransferase: BJB63x_007170.
Step 2: UDP-3-O-(3-hydroxytetradecanoyl)-N-acetylglucosamine => UDP-3-O-(3-hydroxytetradecanoyl)-D-glucosamine. UDP-3-O-(3-hydroxytetradecanoyl)-N-acetylglucosamine + H2O <=> UDP-3-O-(3-hydroxytetradecanoyl)-D-glucosamine + Acetate (R04587, EC 3.5.1.108). Catalysed by UDP-3-O-[3-hydroxymyristoyl] N-acetylglucosamine deacetylase: BJB63x_008420.
Step 3: UDP-3-O-(3-hydroxytetradecanoyl)-D-glucosamine => UDP-2,3-bis(3-hydroxytetradecanoyl)glucosamine. UDP-3-O-(3-hydroxytetradecanoyl)-D-glucosamine + (3R)-3-Hydroxytetradecanoyl-[acyl-carrier protein] <=> UDP-2,3-bis(3-hydroxytetradecanoyl)glucosamine + Acyl-carrier protein (R04550, EC 2.3.1.191). Catalysed by UDP-3-O-[3-hydroxymyristoyl] glucosamine N-acyltransferase: BJB63x_007190.
Step 4: UDP-2,3-bis(3-hydroxytetradecanoyl)glucosamine => Lipid X. UDP-2,3-bis(3-hydroxytetradecanoyl)glucosamine + H2O <=> UMP + Lipid X (R04549, EC 3.6.1.54). Catalysed by UDP-2,3-diacylglucosamine hydrolase: BJB63x_007160.
Step 5: UDP-2,3-bis(3-hydroxytetradecanoyl)glucosamine + Lipid X => Lipid A disaccharide. UDP-2,3-bis(3-hydroxytetradecanoyl)glucosamine + Lipid X <=> UDP + Lipid A disaccharide (R04606, EC 2.4.1.182). Catalysed by lipid-A-disaccharide synthase: BJB63x_007150.
Step 6: Lipid A disaccharide => 2,3,2'3'-Tetrakis(3-hydroxytetradecanoyl)-D-glucosaminyl-1,6-beta-D-glucosamine 1,4'-bisphosphate. ATP + Lipid A disaccharide <=> ADP + 2,3,2'3'-Tetrakis(3-hydroxytetradecanoyl)-D-glucosaminyl-1,6-beta-D-glucosamine 1,4'-bisphosphate (R04657, EC 2.7.1.130). Catalysed by tetraacyldisaccharide 4'-kinase: BJB63x_000820.
Step 7: 2,3,2'3'-Tetrakis(3-hydroxytetradecanoyl)-D-glucosaminyl-1,6-beta-D-glucosamine 1,4'-bisphosphate => 3-Deoxy-D-manno-octulosonyl-lipid IV(A). 2,3,2'3'-Tetrakis(3-hydroxytetradecanoyl)-D-glucosaminyl-1,6-beta-D-glucosamine 1,4'-bisphosphate + CMP-3-deoxy-D-manno-octulosonate <=> 3-Deoxy-D-manno-octulosonyl-lipid IV(A) + CMP (R04658, EC 2.4.99.12). Catalysed by 3-deoxy-D-manno-octulosonic-acid transferase: BJB63x_000810.
Step 8: 3-Deoxy-D-manno-octulosonyl-lipid IV(A) => KDO2-lipid IVA. 3-Deoxy-D-manno-octulosonyl-lipid IV(A) + CMP-3-deoxy-D-manno-octulosonate <=> KDO2-lipid IVA + CMP (R05074, EC 2.4.99.13). Catalysed by 3-deoxy-D-manno-octulosonic-acid transferase: BJB63x_000810.
Step 9: KDO2-lipid IVA => Lauroyl-KDO2-lipid IV(A). Dodecanoyl-[acyl-carrier protein] + KDO2-lipid IVA <=> Lauroyl-KDO2-lipid IV(A) + Acyl-carrier protein (R05146, EC 2.3.1.241). Catalysed by Kdo2-lipid IVA lauroyltransferase/acyltransferase: BJB63x_006850.
Step 10: Lauroyl-KDO2-lipid IV(A) => KDO2-lipid A. Reaction R05075. No gene is listed for this step.

Further reactions:
Octadecanoyl-[acyl-carrier protein] + H. pylori KDO2-lipid IVA <=> Stearoyl-KDO2-lipid IVA + Acyl-carrier protein (R12193, EC 2.3.1.-). Catalysed by Kdo2-lipid IVA lauroyltransferase/acyltransferase: BJB63x_006850.
3-Deoxy-D-manno-octulosonyl-lipid IV(A) + CMP-3-deoxy-D-manno-octulosonate <=> Di[3-deoxy-D-manno-octulosonyl]-lipid IV(A) + CMP (R06285, EC 2.4.99.13). Catalysed by 3-deoxy-D-manno-octulosonic-acid transferase: BJB63x_000810.
